One subsystem of Model Exported from COBRA Toolbox (emilpaulitz/PCM), a genome-scale metabolic model of an organism or community that the file does not name: 47 reactions and 23 genes.

reaction | equation | compartment | EC | gene rule | PMID
D-Fructose-1,6-bisphosphate 1-phosphohydrolase | H2O, water + Fructose 1,6-bisphosphate + 4.18033 prot_G00841 => Orthophosphate + 2 H+, proton + D-Fructose 6-phosphate | chloroplast | 3.1.3.11 | ATTanz_1_3G49720 | -
D-glyceraldehyde-3-phosphate:NADP+ oxidoreductase (phosphorylating) | NADPH + H+, proton + 3-Phospho-D-glyceroyl phosphate + 0.0234215 prot_G00850 => NADP+ + Orthophosphate + Glyceraldehyde 3-phosphate | chloroplast | 1.2.1.13, 1.2.1.59 | ATTanz_1_3G35630 | -
D-glyceraldehyde-3-phosphate aldose-ketose-isomerase | Glyceraldehyde 3-phosphate + 0.00227774 prot_G00505 => glycerone phosphate | chloroplast | 5.3.1.1 | ATTanz_1_2G21350 | -
D-glyceraldehyde-3-phosphate aldose-ketose-isomerase (reversible) | glycerone phosphate + 0.00711163 prot_G00505 => Glyceraldehyde 3-phosphate | chloroplast | 5.3.1.1 | ATTanz_1_2G21350 | -
D-Fructose 6-phosphate:D-glyceraldehyde-3-phosphate glycolaldehyde transferase | D-Fructose 6-phosphate + Glyceraldehyde 3-phosphate + 0.173198 prot_G00632 => 2 H+, proton + Xylulose 5-phosphate + Erythrose 4-phosphate | chloroplast | 2.2.1.1 | ATTanz_1_2G44510 | -
D-glyceraldehyde-3-phosphate:NADP+ oxidoreductase (phosphorylating) | NADPH + H+, proton + 3-Phospho-D-glyceroyl phosphate + 0.0236224 prot_G00049 + 0.0262377 prot_G00356 => NADP+ + Orthophosphate + Glyceraldehyde 3-phosphate | chloroplast | 1.2.1.13, 1.2.1.59 | ATTanz_1_1G21740 and ATTanz_1_1G41810 | -
D-Fructose 6-phosphate:D-glyceraldehyde-3-phosphate glycolaldehyde transferase | D-Fructose 6-phosphate + Glyceraldehyde 3-phosphate + 0.173354 prot_G00903 => 2 H+, proton + Xylulose 5-phosphate + Erythrose 4-phosphate | chloroplast | 2.2.1.1 | ATTanz_1_3G56040 | -
D-glyceraldehyde-3-phosphate:NADP+ oxidoreductase (phosphorylating) | NADPH + H+, proton + 3-Phospho-D-glyceroyl phosphate + 0.0236224 prot_G00049 + 0.0234215 prot_G00850 => NADP+ + Orthophosphate + Glyceraldehyde 3-phosphate | chloroplast | 1.2.1.13, 1.2.1.59 | ATTanz_1_1G21740 and ATTanz_1_3G35630 | -
D-fructose-1,6-bisphosphate D-glyceraldehyde-3-phosphate-lyase (glycerone-phosphate-forming) (reversible) | 4 H+, proton + glycerone phosphate + Glyceraldehyde 3-phosphate + 1.22625 prot_G00619 => Fructose 1,6-bisphosphate | chloroplast | 4.1.2.13 | ATTanz_1_2G10470 | -
D-fructose-1,6-bisphosphate D-glyceraldehyde-3-phosphate-lyase (glycerone-phosphate-forming) | Fructose 1,6-bisphosphate + 0.152093 prot_G00619 => 4 H+, proton + glycerone phosphate + Glyceraldehyde 3-phosphate | chloroplast | 4.1.2.13 | ATTanz_1_2G10470 | -
D-glyceraldehyde-3-phosphate:NADP+ oxidoreductase (phosphorylating) | NADPH + H+, proton + 3-Phospho-D-glyceroyl phosphate + 0.0262377 prot_G00356 + 0.0234215 prot_G00850 => NADP+ + Orthophosphate + Glyceraldehyde 3-phosphate | chloroplast | 1.2.1.13, 1.2.1.59 | ATTanz_1_1G41810 and ATTanz_1_3G35630 | -
D-fructose-1,6-bisphosphate D-glyceraldehyde-3-phosphate-lyase (glycerone-phosphate-forming) (reversible) | 4 H+, proton + glycerone phosphate + Glyceraldehyde 3-phosphate + 1.2401 prot_G00455 => Fructose 1,6-bisphosphate | chloroplast | 4.1.2.13 | ATTanz_1_2G21500 | -
D-fructose-1,6-bisphosphate D-glyceraldehyde-3-phosphate-lyase (glycerone-phosphate-forming) | Fructose 1,6-bisphosphate + 0.153811 prot_G00455 => 4 H+, proton + glycerone phosphate + Glyceraldehyde 3-phosphate | chloroplast | 4.1.2.13 | ATTanz_1_2G21500 | -
D-Fructose 6-phosphate:D-glyceraldehyde-3-phosphate glycolaldehyde transferase (reversible) | 2 H+, proton + Xylulose 5-phosphate + Erythrose 4-phosphate + 0.173198 prot_G00632 => D-Fructose 6-phosphate + Glyceraldehyde 3-phosphate | chloroplast | 2.2.1.1 | ATTanz_1_2G44510 | -
D-fructose-1,6-bisphosphate D-glyceraldehyde-3-phosphate-lyase (glycerone-phosphate-forming) (reversible) | 4 H+, proton + glycerone phosphate + Glyceraldehyde 3-phosphate + 1.24274 prot_G01192 => Fructose 1,6-bisphosphate | chloroplast | 4.1.2.13 | ATTanz_1_4G46070 | -
D-fructose-1,6-bisphosphate D-glyceraldehyde-3-phosphate-lyase (glycerone-phosphate-forming) | Fructose 1,6-bisphosphate + 0.154139 prot_G01192 => 4 H+, proton + glycerone phosphate + Glyceraldehyde 3-phosphate | chloroplast | 4.1.2.13 | ATTanz_1_4G46070 | -
D-Fructose 6-phosphate:D-glyceraldehyde-3-phosphate glycolaldehyde transferase (reversible) | 2 H+, proton + Xylulose 5-phosphate + Erythrose 4-phosphate + 0.173354 prot_G00903 => D-Fructose 6-phosphate + Glyceraldehyde 3-phosphate | chloroplast | 2.2.1.1 | ATTanz_1_3G56040 | -
sedoheptulose 1,7-bisphosphate D-glyceraldehyde-3-phosphate-lyase (reversible) | glycerone phosphate + Erythrose 4-phosphate + 1.22625 prot_G00619 => Sedoheptulose 1,7-bisphosphate | chloroplast | 4.1.2.13 | ATTanz_1_2G10470 | -
sedoheptulose 1,7-bisphosphate D-glyceraldehyde-3-phosphate-lyase | Sedoheptulose 1,7-bisphosphate + 3270 prot_G00619 => glycerone phosphate + Erythrose 4-phosphate | chloroplast | 4.1.2.13 | ATTanz_1_2G10470 | -
sedoheptulose 1,7-bisphosphate D-glyceraldehyde-3-phosphate-lyase (reversible) | glycerone phosphate + Erythrose 4-phosphate + 1.2401 prot_G00455 => Sedoheptulose 1,7-bisphosphate | chloroplast | 4.1.2.13 | ATTanz_1_2G21500 | -
sedoheptulose 1,7-bisphosphate D-glyceraldehyde-3-phosphate-lyase | Sedoheptulose 1,7-bisphosphate + 3306.94 prot_G00455 => glycerone phosphate + Erythrose 4-phosphate | chloroplast | 4.1.2.13 | ATTanz_1_2G21500 | -
sedoheptulose 1,7-bisphosphate D-glyceraldehyde-3-phosphate-lyase (reversible) | glycerone phosphate + Erythrose 4-phosphate + 1.24274 prot_G01192 => Sedoheptulose 1,7-bisphosphate | chloroplast | 4.1.2.13 | ATTanz_1_4G46070 | -
sedoheptulose 1,7-bisphosphate D-glyceraldehyde-3-phosphate-lyase | Sedoheptulose 1,7-bisphosphate + 3313.98 prot_G01192 => glycerone phosphate + Erythrose 4-phosphate | chloroplast | 4.1.2.13 | ATTanz_1_4G46070 | -
Sedoheptulose 1,7-bisphosphate 1-phosphohydrolase | H2O, water + Sedoheptulose 1,7-bisphosphate + 2.33294 prot_G00853 => Orthophosphate + Sedoheptulose 7-phosphate | chloroplast | 3.1.3.11, 3.1.3.37 | ATTanz_1_3G51430 | -
D-Ribulose-5-phosphate 3-epimerase (reversible) | Xylulose 5-phosphate + 0.000975235 prot_G01353 => Ribulose 5-phosphate | chloroplast | 5.1.3.1 | ATTanz_1_5G60940 | -
D-Ribulose-5-phosphate 3-epimerase | Ribulose 5-phosphate + 0.000975235 prot_G01353 => Xylulose 5-phosphate | chloroplast | 5.1.3.1 | ATTanz_1_5G60940 | -
Ru5P kinase | Adenosine 5-triphosphate + Ribulose 5-phosphate + 0.0168559 prot_G00238 => Adenosine 5-diphosphate + H+, proton + Ribulose 1,5-bisphosphate | chloroplast | 2.7.1.19 | ATTanz_1_1G38450 | -
ATP:3-phospho-D-glycerate 1-phosphotransferase (reversible) | Adenosine 5-diphosphate + 3-Phospho-D-glyceroyl phosphate + 0.00436532 prot_G00077 => Adenosine 5-triphosphate + 3-Phosphoglycerate | chloroplast | 2.7.2.3 | ATTanz_1_1G50360 | -
ATP:3-phospho-D-glycerate 1-phosphotransferase | Adenosine 5-triphosphate + 3-Phosphoglycerate + 0.135701 prot_G00077 => Adenosine 5-diphosphate + 3-Phospho-D-glyceroyl phosphate | chloroplast | 2.7.2.3 | ATTanz_1_1G50360 | -
ATP:3-phospho-D-glycerate 1-phosphotransferase (reversible) | Adenosine 5-diphosphate + 3-Phospho-D-glyceroyl phosphate + 0.00436922 prot_G00716 => Adenosine 5-triphosphate + 3-Phosphoglycerate | chloroplast | 2.7.2.3 | ATTanz_1_3G21580 | -
ATP:3-phospho-D-glycerate 1-phosphotransferase | Adenosine 5-triphosphate + 3-Phosphoglycerate + 0.135823 prot_G00716 => Adenosine 5-diphosphate + 3-Phospho-D-glyceroyl phosphate | chloroplast | 2.7.2.3 | ATTanz_1_3G21580 | -
RuBisCO | H2O, water + Ribulose 1,5-bisphosphate + CO2, carbon dioxide + 1.14905 prot_G00174 + 3.04472 prot_G01602 => 2 H+, proton + 2 3-Phosphoglycerate + rubisco carboxylation/oxygenation constraint | chloroplast | 4.1.1.39 | ATTanz_1_CG10680 and ATTanz_1_1G59290 | -
RuBisCO | H2O, water + Ribulose 1,5-bisphosphate + CO2, carbon dioxide + 1.15257 prot_G01336 + 3.04472 prot_G01655 => 2 H+, proton + 2 3-Phosphoglycerate + rubisco carboxylation/oxygenation constraint | chloroplast | 4.1.1.39 | ATTanz_1_CG10790 and ATTanz_1_5G38840 | -
RuBisCO | H2O, water + Ribulose 1,5-bisphosphate + CO2, carbon dioxide + 1.15244 prot_G01453 + 3.04472 prot_G01712 => 2 H+, proton + 2 3-Phosphoglycerate + rubisco carboxylation/oxygenation constraint | chloroplast | 4.1.1.39 | ATTanz_1_CG10880 and ATTanz_1_5G38820 | -
RuBisCO | H2O, water + Ribulose 1,5-bisphosphate + CO2, carbon dioxide + 1.15244 prot_G01397 + 3.04472 prot_G01712 => 2 H+, proton + 2 3-Phosphoglycerate + rubisco carboxylation/oxygenation constraint | chloroplast | 4.1.1.39 | ATTanz_1_CG10880 and ATTanz_1_5G38830 | -
RuBisCO | H2O, water + Ribulose 1,5-bisphosphate + CO2, carbon dioxide + 1.15257 prot_G01336 + 3.04472 prot_G01712 => 2 H+, proton + 2 3-Phosphoglycerate + rubisco carboxylation/oxygenation constraint | chloroplast | 4.1.1.39 | ATTanz_1_CG10880 and ATTanz_1_5G38840 | -
RuBisCO | H2O, water + Ribulose 1,5-bisphosphate + CO2, carbon dioxide + 1.15244 prot_G01453 + 3.04472 prot_G01596 => 2 H+, proton + 2 3-Phosphoglycerate + rubisco carboxylation/oxygenation constraint | chloroplast | 4.1.1.39 | ATTanz_1_CG10980 and ATTanz_1_5G38820 | -
RuBisCO | H2O, water + Ribulose 1,5-bisphosphate + CO2, carbon dioxide + 1.15244 prot_G01397 + 3.04472 prot_G01596 => 2 H+, proton + 2 3-Phosphoglycerate + rubisco carboxylation/oxygenation constraint | chloroplast | 4.1.1.39 | ATTanz_1_CG10980 and ATTanz_1_5G38830 | -
RuBisCO | H2O, water + Ribulose 1,5-bisphosphate + CO2, carbon dioxide + 1.15257 prot_G01336 + 3.04472 prot_G01596 => 2 H+, proton + 2 3-Phosphoglycerate + rubisco carboxylation/oxygenation constraint | chloroplast | 4.1.1.39 | ATTanz_1_CG10980 and ATTanz_1_5G38840 | -
RuBisCO | H2O, water + Ribulose 1,5-bisphosphate + CO2, carbon dioxide + 1.14905 prot_G00174 + 3.04472 prot_G01655 => 2 H+, proton + 2 3-Phosphoglycerate + rubisco carboxylation/oxygenation constraint | chloroplast | 4.1.1.39 | ATTanz_1_CG10790 and ATTanz_1_1G59290 | -
RuBisCO | H2O, water + Ribulose 1,5-bisphosphate + CO2, carbon dioxide + 1.14905 prot_G00174 + 3.04472 prot_G01712 => 2 H+, proton + 2 3-Phosphoglycerate + rubisco carboxylation/oxygenation constraint | chloroplast | 4.1.1.39 | ATTanz_1_CG10880 and ATTanz_1_1G59290 | -
RuBisCO | H2O, water + Ribulose 1,5-bisphosphate + CO2, carbon dioxide + 1.14905 prot_G00174 + 3.04472 prot_G01596 => 2 H+, proton + 2 3-Phosphoglycerate + rubisco carboxylation/oxygenation constraint | chloroplast | 4.1.1.39 | ATTanz_1_CG10980 and ATTanz_1_1G59290 | -
RuBisCO | H2O, water + Ribulose 1,5-bisphosphate + CO2, carbon dioxide + 1.15244 prot_G01453 + 3.04472 prot_G01602 => 2 H+, proton + 2 3-Phosphoglycerate + rubisco carboxylation/oxygenation constraint | chloroplast | 4.1.1.39 | ATTanz_1_CG10680 and ATTanz_1_5G38820 | -
RuBisCO | H2O, water + Ribulose 1,5-bisphosphate + CO2, carbon dioxide + 1.15244 prot_G01397 + 3.04472 prot_G01602 => 2 H+, proton + 2 3-Phosphoglycerate + rubisco carboxylation/oxygenation constraint | chloroplast | 4.1.1.39 | ATTanz_1_CG10680 and ATTanz_1_5G38830 | -
RuBisCO | H2O, water + Ribulose 1,5-bisphosphate + CO2, carbon dioxide + 1.15257 prot_G01336 + 3.04472 prot_G01602 => 2 H+, proton + 2 3-Phosphoglycerate + rubisco carboxylation/oxygenation constraint | chloroplast | 4.1.1.39 | ATTanz_1_CG10680 and ATTanz_1_5G38840 | -
RuBisCO | H2O, water + Ribulose 1,5-bisphosphate + CO2, carbon dioxide + 1.15244 prot_G01453 + 3.04472 prot_G01655 => 2 H+, proton + 2 3-Phosphoglycerate + rubisco carboxylation/oxygenation constraint | chloroplast | 4.1.1.39 | ATTanz_1_CG10790 and ATTanz_1_5G38820 | -
RuBisCO | H2O, water + Ribulose 1,5-bisphosphate + CO2, carbon dioxide + 1.15244 prot_G01397 + 3.04472 prot_G01655 => 2 H+, proton + 2 3-Phosphoglycerate + rubisco carboxylation/oxygenation constraint | chloroplast | 4.1.1.39 | ATTanz_1_CG10790 and ATTanz_1_5G38830 | -

Subsystem: MetaCyc:Calvin-Benson-Bassham cycle